One subsystem of AGORA2 Staphylococcus aureus M0673, a genome-scale metabolic model of Staphylococcus aureus M0673, version 2.01: 33 reactions and 33 genes.

reaction | equation | compartment | EC | gene rule | PMID
6-phospho-beta-glucosidase | H2O + Salicin 6-phosphate => 2-(Hydroxymethyl)phenol + D-Glucose 6-phosphate | cytosol | 3.2.1.86 | B460_RS05140 | -
alpha-D-Glucose 6-phosphate ketol-isomerase | D-Glucose 6-phosphate <=> beta-D-glucose 6-phosphate | cytosol | 5.3.1.9 | B460_RS08275 | -
beta-D-Glucose 6-phosphate ketol-isomerase | beta-D-glucose 6-phosphate <=> D-Fructose 6-phosphate | cytosol | 5.3.1.9 | B460_RS08275 | -
Phosphofructokinase | ATP + D-Fructose 6-phosphate => ADP + D-Fructose 1,6-bisphosphate + H+ | cytosol | 2.7.1.11 | 1213724.3.1598_22.peg | -
Fructose-Bisphosphate Aldolase | D-Fructose 1,6-bisphosphate <=> Dihydroxyacetone phosphate + Glyceraldehyde 3-phosphate | cytosol | 4.1.2.13 | 1213724.3.2046_5.peg or 1213724.3.2538_4.peg | -
Triose-Phosphate Isomerase | Dihydroxyacetone phosphate <=> Glyceraldehyde 3-phosphate | cytosol | 5.3.1.1 | 1213724.3.699_45.peg | -
Glyceraldehyde-3-Phosphate Dehydrogenase | Glyceraldehyde 3-phosphate + NAD+ + phosphate <=> 3-Phospho-D-glyceroyl phosphate + H+ + NADH | cytosol | 1.2.1.12, 1.2.1.59 | - | -
Acylphosphatase | 3-Phospho-D-glyceroyl phosphate + H2O => 3-Phospho-D-glycerate + H+ + phosphate | cytosol | 3.6.1.7 | B460_RS10540 | -
Phosphoglycerate Kinase | 3-Phospho-D-glycerate + ATP <=> 3-Phospho-D-glyceroyl phosphate + ADP | cytosol | 2.7.2.3 | 1213724.3.698_30.peg | -
D-Glyceraldehyde-3-phosphate:NADP+ oxidoreductase(phosphorylating) | Glyceraldehyde 3-phosphate + NADP+ + phosphate <=> 3-Phospho-D-glyceroyl phosphate + H+ + NADPH | cytosol | 1.2.1.13, 1.2.1.59 | 1213724.3.1587_15.peg or 1213724.3.1857_12.peg | -
Phosphoglycerate Mutase | D-Glycerate 2-phosphate <=> 3-Phospho-D-glycerate | cytosol | 5.4.2.1, 5.4.2.11, 5.4.2.12 | 1213724.3.2353_33.peg or 1213724.3.700_34.peg | -
Fructose-Bisphosphatase | D-Fructose 1,6-bisphosphate + H2O => D-Fructose 6-phosphate + phosphate | cytosol | 3.1.3.11 | 1213724.3.2447_9.peg | -
Glucose-6-Phosphate Isomerase | D-Glucose 6-phosphate <=> D-Fructose 6-phosphate | cytosol | 5.3.1.9 | 1213724.3.837_27.peg | -
Phosphoglucomutase | D-Glucose 1-phosphate <=> D-Glucose 6-phosphate | cytosol | 5.4.2.2, 5.4.2.5, 5.4.2.8 | - | -
Salicin 6 phosphate glucohydrolase | H2O + Salicin 6-phosphate => 2-(Hydroxymethyl)phenol + beta-D-glucose 6-phosphate | cytosol | 3.2.1.86 | B460_RS05140 | -
Arbutin 6-phosphate glucohydrolase | Arbutin 6-phosphate + H2O => D-Glucose 6-phosphate + Hydroquinone | cytosol | 3.2.1.86 | B460_RS05140 | -
Arbutin 6-phosphate glucohydrolase | Arbutin 6-phosphate + H2O => beta-D-glucose 6-phosphate + Hydroquinone | cytosol | 3.2.1.86 | B460_RS05140 | -
alcohol dehydrogenase (ethanol) | Ethanol + NAD+ <=> Acetaldehyde + H+ + NADH | cytosol | 1.1.1.1, 1.1.1.71 | B460_RS04560 or B460_RS06740 | -
Aldehyde Dehydrogenase (Acetaldehyde, NAD) | Acetaldehyde + H2O + NAD+ => Acetate + 2 H+ + NADH | cytosol | 1.2.1.3, 1.2.1.5 | B460_RS13430 or B460_RS14340 | -
Acetyl Coenzyme A Synthetase | Acetate + ATP + CoA => Acetyl-CoA + AMP + Diphosphate | cytosol | 6.2.1.1 | B460_RS12165 | -
pyruvate dehydrogenase (dihydrolipoamide) reversible | S-Acetyldihydrolipoamide + CoA <=> Acetyl-CoA + dihydrolipoamide | cytosol | 2.3.1.12 | B460_RS09000 | -
pyruvate dehydrogenase (dihydrolipoamide dehydrogenase) | dihydrolipoamide + NAD+ => H+ + lipoamide + NADH | cytosol | 1.8.1.4 | B460_RS11085 or B460_RS09005 or B460_RS06685 | -
Thiamin diphosphate carboxylase | Acetaldehyde + Thiamine diphosphate <=> Hydroxy ethyl Thiamin diphosphate | cytosol | - | B460_RS04755 | -
aldehyde dehydrogenase D glyceraldehyde NAD | D-Glyceraldehyde + H2O + NAD+ => D-glycerate + 2 H+ + NADH | cytosol | - | B460_RS14340 or B460_RS13430 | -
6-phospho-beta-glucosidase | 6-Phospho-beta-D-glucosyl-(1,4)-D-glucose + H2O => D-Glucose 6-phosphate + D-glucose | cytosol | 3.2.1.86 | B460_RS05140 | -
aldose 1-epimerase (glucose), reversible | beta D-glucose <=> D-glucose | cytosol | 5.1.3.3 | B460_RS15505 | -
Hexokinase (D-Glucose:ATP) | ATP + D-glucose => ADP + D-Glucose 6-phosphate + H+ | cytosol | 2.7.1.1, 2.7.1.2 | B460_RS11225 | -
Enolase | D-Glycerate 2-phosphate <=> H2O + Phosphoenolpyruvate | cytosol | 4.2.1.11 | 1213724.3.701_3.peg | -
Pyruvate Kinase | ADP + H+ + Phosphoenolpyruvate => ATP + Pyruvate | cytosol | 2.7.1.40 | 1213724.3.1597_36.peg | -
L-Lactate Dehydrogenase | L-lactate + NAD+ <=> H+ + NADH + Pyruvate | cytosol | 1.1.1.27 | B460_RS05015 or B460_RS16800 | -
fructose-1-phosphate kinase | ATP + D-Fructose 1-phosphate => ADP + D-Fructose 1,6-bisphosphate + H+ | cytosol | 2.7.1.56 | B460_RS07205 and B460_RS14815 | -
ATPD-glucose 6-phosphotransferase | ATP + beta D-glucose => ADP + beta-D-glucose 6-phosphate + H+ | cytosol | 2.7.1.1 | B460_RS11225 | -
Phosphofructokinase | ATP + D-Tagatose 6-phosphate => ADP + H+ + D-Tagatose 1,6-biphosphate | cytosol | 2.7.1.11 | (B460_RS14815 and B460_RS07205) or B460_RS11985 | -

Subsystem: Glycolysis/gluconeogenesis